# Microbial metabolism in diverse environments - Moritella sp. 24
KEGG pathway mori01120
Organism: Moritella sp. 24 (Prokaryotes > Bacteria > other Gammaproteobacteria > Alteromonadales)
Derived from the reference map by orthology, which does not show that the pathway is active here.
Only part of this genome's gene assignments is listed here.
Class: Pathway map

Reactions:
Acetaldehyde <=> Acetyl-CoA. Acetaldehyde + CoA + NAD+ <=> Acetyl-CoA + NADH + H+ (R00228, EC 1.2.1.10). Catalysed by acetaldehyde dehydrogenase / alcohol dehydrogenase: adhE (HWV00_14455).
Succinate <=> Succinyl-CoA. ATP + Succinate + CoA <=> ADP + Orthophosphate + Succinyl-CoA (R00405, EC 6.2.1.5). Catalysed by succinyl-CoA synthetase alpha subunit: sucD (HWV00_09285); succinyl-CoA synthetase beta subunit: sucC (HWV00_09280).
Acetate <=> Acetyl-CoA. ATP + Acetate + CoA <=> AMP + Diphosphate + Acetyl-CoA (R00235, EC 6.2.1.1). Catalysed by acetyl-CoA synthetase: acs (HWV00_02045).
L-Aspartate <=> 4-Phospho-L-aspartate. ATP + L-Aspartate <=> ADP + 4-Phospho-L-aspartate (R00480, EC 2.7.2.4). Catalysed by bifunctional aspartokinase / homoserine dehydrogenase 1: thrA (HWV00_04220).
Sulfate <=> Adenylyl sulfate. ATP + Sulfate <=> Diphosphate + Adenylyl sulfate (R00529, EC 2.7.7.4). Catalysed by sulfate adenylyltransferase subunit 2: cysD (HWV00_03360).
Nitrite <=> Nitrate. Nitrite + Acceptor + H2O <=> Nitrate + Reduced acceptor (R00798, EC 1.7.99.-). Catalysed by nitrate reductase (cytochrome): napA (HWV00_09355), napA (HWV00_09375).
Pyruvate <=> Phosphoenolpyruvate. ATP + Pyruvate <=> ADP + Phosphoenolpyruvate (R00200, EC 2.7.1.40). Catalysed by pyruvate kinase: pykF (HWV00_09540), pyk (HWV00_16085).
L-Glutamate <=> L-Glutamyl-tRNA(Glu). tRNA(Glu) + L-Glutamate + ATP <=> L-Glutamyl-tRNA(Glu) + Diphosphate + AMP (R05578, EC 6.1.1.17). Catalysed by glutamyl-tRNA synthetase: gltX (HWV00_06060).
L-Glutamyl-tRNA(Glu) <=> (S)-4-Amino-5-oxopentanoate. L-Glutamyl-tRNA(Glu) + NADPH + H+ <=> (S)-4-Amino-5-oxopentanoate + tRNA(Glu) + NADP+ (R04109, EC 1.2.1.70). Catalysed by glutamyl-tRNA reductase: hemA (HWV00_18110).
Allantoate <=> (S)-Ureidoglycolate + Urea. Allantoate + H2O <=> (S)-Ureidoglycolate + Urea (R02422, EC 3.5.3.4). Catalysed by allantoicase: alc (HWV00_06290).
Ethanol <=> Acetaldehyde. Ethanol + NAD+ <=> Acetaldehyde + NADH + H+ (R00754, EC 1.1.1.1). Catalysed by acetaldehyde dehydrogenase / alcohol dehydrogenase: adhE.
Butanal <=> Butanoyl-CoA. Butanal + CoA + NAD+ <=> Butanoyl-CoA + NADH + H+ (R01172, EC 1.2.1.10). Catalysed by acetaldehyde dehydrogenase / alcohol dehydrogenase: adhE.
L-Homoserine <=> L-Aspartate 4-semialdehyde. L-Homoserine + NAD+ <=> L-Aspartate 4-semialdehyde + NADH + H+ (R01773, EC 1.1.1.3). Catalysed by bifunctional aspartokinase / homoserine dehydrogenase 1: thrA.
L-Homoserine <=> L-Aspartate 4-semialdehyde. L-Homoserine + NADP+ <=> L-Aspartate 4-semialdehyde + NADPH + H+ (R01775, EC 1.1.1.3). Catalysed by bifunctional aspartokinase / homoserine dehydrogenase 1: thrA.
2-Aminoethylphosphonate <=> Phosphonoacetaldehyde. 2-Aminoethylphosphonate + Pyruvate <=> Phosphonoacetaldehyde + L-Alanine (R04152, EC 2.6.1.37). Catalysed by 2-aminoethylphosphonate-pyruvate transaminase: phnW (HWV00_02005).
2,3,4,5-Tetrahydrodipicolinate <=> (2S,4S)-4-Hydroxy-2,3,4,5-tetrahydrodipicolinate. 2,3,4,5-Tetrahydrodipicolinate + NAD+ + H2O <=> (2S,4S)-4-Hydroxy-2,3,4,5-tetrahydrodipicolinate + NADH + H+ (R04198, EC 1.17.1.8). Catalysed by 4-hydroxy-tetrahydrodipicolinate reductase: dapB (HWV00_04085).
2,3,4,5-Tetrahydrodipicolinate <=> (2S,4S)-4-Hydroxy-2,3,4,5-tetrahydrodipicolinate. 2,3,4,5-Tetrahydrodipicolinate + NADP+ + H2O <=> (2S,4S)-4-Hydroxy-2,3,4,5-tetrahydrodipicolinate + NADPH + H+ (R04199, EC 1.17.1.8). Catalysed by 4-hydroxy-tetrahydrodipicolinate reductase: dapB.
2,3,4,5-Tetrahydrodipicolinate <=> N-Succinyl-2-L-amino-6-oxoheptanedioate. Succinyl-CoA + 2,3,4,5-Tetrahydrodipicolinate + H2O <=> CoA + N-Succinyl-2-L-amino-6-oxoheptanedioate (R04365, EC 2.3.1.117). Catalysed by 2,3,4,5-tetrahydropyridine-2,6-dicarboxylate N-succinyltransferase: dapD (HWV00_17990).
trans-3-Chloro-2-propene-1-ol <=> trans-3-Chloroallyl aldehyde. trans-3-Chloro-2-propene-1-ol + NAD+ <=> trans-3-Chloroallyl aldehyde + NADH + H+ (R05233, EC 1.1.1.1). Catalysed by acetaldehyde dehydrogenase / alcohol dehydrogenase: adhE.
cis-3-Chloro-2-propene-1-ol <=> cis-3-Chloroallyl aldehyde. cis-3-Chloro-2-propene-1-ol + NAD+ <=> cis-3-Chloroallyl aldehyde + NADH + H+ (R05234, EC 1.1.1.1). Catalysed by acetaldehyde dehydrogenase / alcohol dehydrogenase: adhE.
1-Hydroxymethylnaphthalene <=> 1-Naphthaldehyde. 1-Hydroxymethylnaphthalene + NAD+ <=> 1-Naphthaldehyde + NADH + H+ (R06917, EC 1.1.1.1). Catalysed by acetaldehyde dehydrogenase / alcohol dehydrogenase: adhE.
(2-Naphthyl)methanol <=> 2-Naphthaldehyde. (2-Naphthyl)methanol + NAD+ <=> 2-Naphthaldehyde + NADH + H+ (R06927, EC 1.1.1.1). Catalysed by acetaldehyde dehydrogenase / alcohol dehydrogenase: adhE.

Other genes on the map:
prpB (HWV00_08355): methylisocitrate lyase [K03417; EC 4.1.3.30]
fdx (HWV00_03735): ferredoxin, 2Fe-2S [K04755]

Modules complete in this genome:
Dissimilatory nitrate reduction, nitrate => ammonia (M00530)
